Biosynthesis of amino acids - Eurytemora carolleeae
KEGG pathway eaf01230
Organism: Eurytemora carolleeae (Eukaryotes > Animals > other Arthropods > Crustaceans)
The steps and any description are KEGG's general ones. This genome's genes are matched to them by orthology.
Class: Pathway map

This map presents a modular architecture of the biosynthesis pathways of twenty amino acids, which may be viewed as consisting of the core part and its extensions. The core part is the KEGG module for conversion of three-carbon compounds from glyceraldehyde-3P to pyruvate, together with the pathways around serine and glycine. This KEGG module is the most conserved one in the KEGG MODULE database and is found in almost all the completely sequenced genomes. The extensions are the pathways containing the reaction modules RM001, RM033, RM032, and RM002 for biosynthesis of branched-chain amino acids (left) and basic amino acids (bottom), and the pathways for biosynthesis of histidine and aromatic amino acids (top right). It is interesting to note that the so-called essential amino acids that cannot be synthesized in human and other organisms generally appear in these extensions. Furthermore, the bottom extension of basic amino acids appears to be most divergent containing multiple pathways for lysine biosynthesis and multiple gene sets for arginine biosynthesis.

Glycolysis, core module involving three-carbon compounds (module M00002, complete in this genome)
1. Glycerone phosphate <=> D-Glyceraldehyde 3-phosphate. D-Glyceraldehyde 3-phosphate <=> Glycerone phosphate (R01015, EC 5.3.1.1). Catalysed by triosephosphate isomerase (TIM): Tpi (111707577).
2. D-Glyceraldehyde 3-phosphate <=> 3-Phospho-D-glyceroyl phosphate. D-Glyceraldehyde 3-phosphate + Orthophosphate + NAD+ <=> 3-Phospho-D-glyceroyl phosphate + NADH + H+ (R01061, EC 1.2.1.12). Catalysed by glyceraldehyde 3-phosphate dehydrogenase (phosphorylating): 111696084, 111700740.
3. 3-Phospho-D-glyceroyl phosphate <=> 3-Phospho-D-glycerate. ATP + 3-Phospho-D-glycerate <=> ADP + 3-Phospho-D-glyceroyl phosphate (R01512, EC 2.7.2.3). Catalysed by phosphoglycerate kinase: Pgk (111706506).
4. 3-Phospho-D-glycerate <=> 2-Phospho-D-glycerate. 2-Phospho-D-glycerate <=> 3-Phospho-D-glycerate (R01518, EC 5.4.2.11). Catalysed by 2,3-bisphosphoglycerate-dependent phosphoglycerate mutase: 111707019, 111714143.
5. 2-Phospho-D-glycerate <=> Phosphoenolpyruvate. 2-Phospho-D-glycerate <=> Phosphoenolpyruvate + H2O (R00658, EC 4.2.1.11). Catalysed by enolase 1/2/3: Eno (111703831).
6. Phosphoenolpyruvate => Pyruvate. ATP + Pyruvate <=> ADP + Phosphoenolpyruvate (R00200, EC 2.7.1.40). Catalysed by pyruvate kinase: 111708921.

Pentose phosphate pathway, non-oxidative phase, fructose-6P => ribose-5P (module M00007, complete in this genome)
1. D-Fructose 6-phosphate + D-Glyceraldehyde 3-phosphate <=> D-Erythrose 4-phosphate + D-Xylulose 5-phosphate (R01067, EC 2.2.1.1). Catalysed by transketolase: 111694861.
2. D-Erythrose 4-phosphate + D-Fructose 6-phosphate <=> Sedoheptulose 7-phosphate + D-Glyceraldehyde 3-phosphate. Sedoheptulose 7-phosphate + D-Glyceraldehyde 3-phosphate <=> D-Erythrose 4-phosphate + D-Fructose 6-phosphate (R08575, EC 2.2.1.2). Catalysed by transaldolase: 111696914, 111698772.
3. Sedoheptulose 7-phosphate + D-Glyceraldehyde 3-phosphate <=> D-Ribose 5-phosphate + D-Xylulose 5-phosphate (R01641, EC 2.2.1.1). Catalysed by transketolase: 111694861.
4. D-Xylulose 5-phosphate <=> D-Ribulose 5-phosphate. D-Ribulose 5-phosphate <=> D-Xylulose 5-phosphate (R01529, EC 5.1.3.1). Catalysed by ribulose-phosphate 3-epimerase: Rpe (111708364).
5. D-Ribulose 5-phosphate <=> D-Ribose 5-phosphate. D-Ribose 5-phosphate <=> D-Ribulose 5-phosphate (R01056, EC 5.3.1.6). Catalysed by ribose 5-phosphate isomerase A: Rpi (111696607).

Citrate cycle, first carbon oxidation, oxaloacetate => 2-oxoglutarate (module M00010, complete in this genome)
1. Oxaloacetate + Acetyl-CoA => Citrate. Citrate + CoA <=> Acetyl-CoA + H2O + Oxaloacetate (R00351, EC 2.3.3.1). Catalysed by citrate synthase: kdn (111702435).
2. Citrate => Isocitrate. Citrate <=> cis-Aconitate + H2O (R01325, EC 4.2.1.3). Catalysed by aconitate hydratase: 111705168, 111713053. Then: Isocitrate <=> cis-Aconitate + H2O (R01900, EC 4.2.1.3). Catalysed by aconitate hydratase: 111705168, 111713053. Alternatively: Citrate <=> Isocitrate (R01324, EC 4.2.1.3). Catalysed by aconitate hydratase: 111705168, 111713053.
3. Isocitrate => 2-Oxoglutarate. Isocitrate + NAD+ <=> 2-Oxoglutarate + CO2 + NADH + H+ (R00709, EC 1.1.1.41). Catalysed by isocitrate dehydrogenase (NAD+): Idh3g (111698888), Idh3a (111704014), 111704937, 111711844.

Proline biosynthesis, glutamate => proline (module M00015, complete in this genome)
1. L-Glutamate => L-Glutamyl 5-phosphate. ATP + L-Glutamate <=> ADP + L-Glutamyl 5-phosphate (R00239, EC 2.7.2.11). Catalysed by delta-1-pyrroline-5-carboxylate synthetase: P5CS (111709474).
2. L-Glutamyl 5-phosphate => L-Glutamate 5-semialdehyde. L-Glutamate 5-semialdehyde + Orthophosphate + NADP+ <=> L-Glutamyl 5-phosphate + NADPH + H+ (R03313, EC 1.2.1.41). Catalysed by delta-1-pyrroline-5-carboxylate synthetase: P5CS.
3. L-Glutamate 5-semialdehyde => (S)-1-Pyrroline-5-carboxylate. L-Glutamate 5-semialdehyde <=> (S)-1-Pyrroline-5-carboxylate + H2O (R03314). Non-enzymatic.
4. (S)-1-Pyrroline-5-carboxylate => L-Proline. L-Proline + NADP+ <=> (S)-1-Pyrroline-5-carboxylate + NADPH + H+ (R01251, EC 1.5.1.2). Catalysed by pyrroline-5-carboxylate reductase: 111706527, 111711986.

Cysteine biosynthesis, homocysteine + serine => cysteine (module M00338, complete in this genome)
1. L-Serine + L-Homocysteine => L-Cystathionine. L-Serine + L-Homocysteine <=> L-Cystathionine + H2O (R01290, EC 4.2.1.22). Catalysed by cystathionine beta-synthase: 111706267.
2. L-Cystathionine => L-Cysteine. L-Cystathionine + H2O <=> L-Cysteine + Ammonia + 2-Oxobutanoate (R01001, EC 4.4.1.1). Catalysed by cystathionine gamma-lyase: Cth (111698881).

Formaldehyde assimilation, ribulose monophosphate pathway (module M00345, partly present)
1. D-Ribulose 5-phosphate + Formaldehyde <=> D-arabino-Hex-3-ulose 6-phosphate. Reaction R05338. No gene is listed for this step.
2. D-arabino-Hex-3-ulose 6-phosphate <=> D-Fructose 6-phosphate. Reaction R05339. No gene is listed for this step.
3. D-Fructose 6-phosphate <=> D-Fructose 1,6-bisphosphate. ATP + D-Fructose 6-phosphate <=> ADP + D-Fructose 1,6-bisphosphate (R00756, EC 2.7.1.11). Catalysed by 6-phosphofructokinase 1: Pfk (111715208).
4. D-Fructose 1,6-bisphosphate <=> D-Glyceraldehyde 3-phosphate. D-Fructose 1,6-bisphosphate <=> Glycerone phosphate + D-Glyceraldehyde 3-phosphate (R01068, EC 4.1.2.13). Catalysed by fructose-bisphosphate aldolase, class I: 111713172; fructose-bisphosphate aldolase, class II: 111703832.

Further reactions
  3-Methyl-2-oxobutanoic acid <=> L-Valine. L-Valine + 2-Oxoglutarate <=> 3-Methyl-2-oxobutanoic acid + L-Glutamate (R01214, EC 2.6.1.42). Catalysed by branched-chain amino acid aminotransferase: Bcat (111707145).
  (S)-3-Methyl-2-oxopentanoic acid <=> L-Isoleucine. L-Isoleucine + 2-Oxoglutarate <=> (S)-3-Methyl-2-oxopentanoic acid + L-Glutamate (R02199, EC 2.6.1.42). Catalysed by branched-chain amino acid aminotransferase: Bcat.
  L-Homocysteine => L-Methionine. 5-Methyltetrahydrofolate + L-Homocysteine <=> Tetrahydrofolate + L-Methionine (R00946, EC 2.1.1.13). Catalysed by 5-methyltetrahydrofolate--homocysteine methyltransferase: 111700666.
  L-Threonine => 2-Oxobutanoate. L-Threonine <=> 2-Oxobutanoate + Ammonia (R00996, EC 4.3.1.19). Catalysed by threonine dehydratase: 111709202; L-serine/L-threonine ammonia-lyase: 111695987.
  L-Methionine => S-Adenosyl-L-methionine. Orthophosphate + Diphosphate + S-Adenosyl-L-methionine <=> ATP + L-Methionine + H2O (R00177, EC 2.5.1.6). Catalysed by S-adenosylmethionine synthetase: Sam-S (111696857), 111698373, 111701200.
  N-Acetylornithine => L-Ornithine. N-Acetylornithine + H2O <=> Acetate + L-Ornithine (R00669, EC 3.5.1.14). Catalysed by aminoacylase: 111703871.
  L-Arginine => L-Ornithine + Urea. L-Arginine + H2O <=> L-Ornithine + Urea (R00551, EC 3.5.3.1). Catalysed by arginase: 111702425.
  Phenylpyruvate => L-Phenylalanine. L-Phenylalanine + 2-Oxoglutarate <=> Phenylpyruvate + L-Glutamate (R00694, EC 2.6.1.1). Catalysed by aspartate aminotransferase, cytoplasmic: 111701246; aspartate aminotransferase, mitochondrial: Got2 (111718394).
  3-(4-Hydroxyphenyl)pyruvate => L-Tyrosine. L-Tyrosine + 2-Oxoglutarate <=> 3-(4-Hydroxyphenyl)pyruvate + L-Glutamate (R00734, EC 2.6.1.1). Catalysed by aspartate aminotransferase, cytoplasmic: 111701246; aspartate aminotransferase, mitochondrial: Got2.
  D-Ribose 5-phosphate => 5-Phospho-alpha-D-ribose 1-diphosphate. ATP + D-Ribose 5-phosphate <=> AMP + 5-Phospho-alpha-D-ribose 1-diphosphate (R01049, EC 2.7.6.1). Catalysed by ribose-phosphate pyrophosphokinase: Prps (111698903), 111703744, 111708651, 111715648.
  Pyruvate => Oxaloacetate. ATP + Pyruvate + HCO3- <=> ADP + Orthophosphate + Oxaloacetate (R00344, EC 6.4.1.1). Catalysed by pyruvate carboxylase: PCB (111712829).
  L-Aspartate <=> Oxaloacetate. L-Aspartate + 2-Oxoglutarate <=> Oxaloacetate + L-Glutamate (R00355, EC 2.6.1.1). Catalysed by aspartate aminotransferase, cytoplasmic: 111701246; aspartate aminotransferase, mitochondrial: Got2.
  L-Aspartate => L-Asparagine. ATP + L-Aspartate + L-Glutamine + H2O <=> AMP + Diphosphate + L-Asparagine + L-Glutamate (R00578, EC 6.3.5.4). Catalysed by asparagine synthase (glutamine-hydrolysing): AsnS (111698038).
  L-Glutamate => L-Glutamine. ATP + L-Glutamate + Ammonia <=> ADP + Orthophosphate + L-Glutamine (R00253, EC 6.3.1.2). Catalysed by glutamine synthetase: 111698744, 111714737.
  L-Threonine <=> Glycine. L-Threonine <=> Glycine + Acetaldehyde (R00751, EC 4.1.2.48). Catalysed by threonine aldolase: 111696140.
  Glycine <=> L-Serine. 5,10-Methylenetetrahydrofolate + Glycine + H2O <=> Tetrahydrofolate + L-Serine (R00945, EC 2.1.2.1). Catalysed by glycine hydroxymethyltransferase: 111703026, Shmt (111705590).
  L-Serine => Pyruvate. L-Serine <=> Pyruvate + Ammonia (R00220, EC 4.3.1.17, 4.3.1.19). Catalysed by threonine dehydratase: 111709202; L-serine/L-threonine ammonia-lyase: 111695987.
  2-Oxoglutarate <=> L-Glutamate. L-Alanine + 2-Oxoglutarate <=> Pyruvate + L-Glutamate (R00258, EC 2.6.1.2). Catalysed by alanine transaminase: 111704275, 111704688, 111707310.
  (S)-1-Pyrroline-5-carboxylate => L-Proline. L-Proline + NAD+ <=> (S)-1-Pyrroline-5-carboxylate + NADH + H+ (R01248, EC 1.5.1.2). Catalysed by pyrroline-5-carboxylate reductase: 111706527, 111711986.
  L-Phenylalanine => L-Tyrosine. Tetrahydrobiopterin + L-Phenylalanine + Oxygen <=> Dihydrobiopterin + L-Tyrosine + H2O (R01795, EC 1.14.16.1). Catalysed by phenylalanine-4-hydroxylase: 111718414.
  L-Leucine <=> 4-Methyl-2-oxopentanoate. L-Leucine + 2-Oxoglutarate <=> 4-Methyl-2-oxopentanoate + L-Glutamate (R01090, EC 2.6.1.42). Catalysed by branched-chain amino acid aminotransferase: Bcat.

Other genes on the map
  111704323: glutamate synthase 1 [NADH], chloroplastic [K00264; EC 1.4.1.14]

Modules complete in this genome
  Cysteine biosynthesis, homocysteine + serine => cysteine (M00338)
  Citrate cycle, first carbon oxidation, oxaloacetate => 2-oxoglutarate (M00010)
  Glycolysis, core module involving three-carbon compounds (M00002)
  PRPP biosynthesis, ribose-5P => PRPP (M00005)
  Pentose phosphate pathway, non-oxidative phase, fructose-6P => ribose-5P (M00007)
  Proline biosynthesis, glutamate => proline (M00015)
